One subsystem of Lactobacillus rhamnosus strain P4 (Tjmoutinho/Lactobacillus), a genome-scale metabolic model of Lacticaseibacillus rhamnosus: 7 reactions and 6 genes.
The model file names no subsystems; reactions are grouped by the subsystem or pathway that their identifiers have in BiGG, VMH, KEGG or MetaCyc, so a group may be only a fragment of its pathway.

1. L-Tyrosine:2-oxoglutarate aminotransferase, EC 2.6.1.1, 2.6.1.5, 2.6.1.57
   2-Oxoglutarate + L-Tyrosine <-> L-Glutamate + p-hydroxyphenylpyruvate  (cytosol)
   Genes: (47715_._330_._peg_._3037 or 47715_._330_._peg_._615) or (47715_._330_._peg_._1816 or 47715_._330_._peg_._2121) or (47715_._330_._peg_._950 or 47715_._330_._peg_._961)

2. all-trans-octaprenyl-diphosphate:4-hydroxybenzoate 3-octaprenyltransferase, EC 2.5.1.-, 2.5.1.39
   4-Hydroxybenzoate + Farnesylfarnesylgeraniol -> PPi + H+ + 3-Octaprenyl-4-hydroxybenzoate  (cytosol)

3. 3-octaprenyl-4-hydroxybenzoate carboxy-lyase, EC 4.1.1.-
   H+ + 3-Octaprenyl-4-hydroxybenzoate -> CO2 + 2-Octaprenylphenol  (cytosol)

4. S-adenosyl-L-methionine:3-(all-trans-octaprenyl)benzene-1,2-diol 2-O-methyltransferase, EC 2.1.1.222
   S-Adenosyl-L-methionine + 2-Octaprenyl-6-hydroxyphenol -> S-Adenosyl-homocysteine + H+ + 2-Octaprenyl-6-methoxyphenol  (cytosol)

5. rxn03397_c, EC 2.1.1.201
   S-Adenosyl-L-methionine + 2-Octaprenyl-6-methoxy-1,4-benzoquinone -> S-Adenosyl-homocysteine + H+ + 2-Octaprenyl-3-methyl-6-methoxy-1,4-benzoquinone  (cytosol)

6. 2-Octaprenyl-3-methyl-6-methoxy-1,4-benzoquinone ,NADPH2:oxygen oxidoreductase, EC 1.14.13.-
   NADPH + O2 + H+ + 2-Octaprenyl-3-methyl-6-methoxy-1,4-benzoquinone -> H2O + NADP + 2-Octaprenyl-3-methyl-5-hydroxy-6-methoxy-1,4-benzoquinone  (cytosol)

7. 3-demethylubiquinone-9 3-o-methyltransferase, EC 2.1.1.64
   S-Adenosyl-L-methionine + 2-Octaprenyl-3-methyl-5-hydroxy-6-methoxy-1,4-benzoquinone -> S-Adenosyl-homocysteine + H+ + Ubiquinone-8  (cytosol)

Genes: 47715_._330_._peg_._3037, 47715_._330_._peg_._615, 47715_._330_._peg_._1816, 47715_._330_._peg_._2121, 47715_._330_._peg_._950, 47715_._330_._peg_._961

Subsystem: Ubiquinone and other terpenoid-quinone biosynthesis